# D-Amino acid metabolism - Wolbachia endosymbiont of Diaphorina citri
KEGG pathway wenc00470
Organism: Wolbachia endosymbiont of Diaphorina citri (Prokaryotes > Bacteria > Alphaproteobacteria > Wolbachia)
Derived from the reference map by orthology, which does not show that the pathway is active here.
Only part of this genome's gene assignments is listed here.
Class: Metabolism > Metabolism of other amino acids

[Reactions]
D-Glutamine => D-Glutamate. D-Glutamine + H2O <=> D-Glutamate + Ammonia (R01579, EC 3.5.1.2). Catalysed by phosphoribosylformylglycinamidine synthase subunit PurQ / glutaminase: FK497_03065.
D-Glutamate => UDP-N-acetylmuramoyl-L-alanyl-D-glutamate. ATP + UDP-N-acetylmuramoyl-L-alanine + D-Glutamate <=> ADP + Orthophosphate + UDP-N-acetylmuramoyl-L-alanyl-D-glutamate (R02783, EC 6.3.2.9). Catalysed by UDP-N-acetylmuramoylalanine--D-glutamate ligase: murD (FK497_04550).
LL-2,6-Diaminoheptanedioate <=> meso-2,6-Diaminoheptanedioate (R02735, EC 5.1.1.7). Catalysed by diaminopimelate epimerase: FK497_02795.
